Organism: Saccharomyces cerevisiae S288C
Source: YMDB

Proteins:
Probable 1-acyl-sn-glycerol-3-phosphate acyltransferase (SLC1, YDL052C, P33333); Glycerol-3-phosphate O-acyltransferase 1 (GPT1, YBL011W, P32784); Glycerol-3-phosphate O-acyltransferase 2 (GPT2, YKR067W, P36148); Lysophospholipid acyltransferase (ALE1, YOR175C, Q08548); CDP-diacylglycerol--glycerol-3-phosphate 3-phosphatidyltransferase (PGS1, YCL004W, P25578); Phosphatidate cytidylyltransferase (CDS1, YBR029C, P38221); Cardiolipin synthase (CRD1, YDL142C, Q07560); Lipase 5 (TGL5, YOR081C, Q12043); Lipase 4 (TGL4, YKR089C, P36165); Phosphatidylglycerophosphatase GEP4, mitochondrial (GEP4, YHR100C, P38812); Taz1p (N1NWI7); Cld1p (N1P9W4); Mitochondrial distribution and morphology protein 35 (MDM35, YKL053C-A, O60200); Mitochondrial distribution and morphology protein 10 (MDM10, YAL010C, P18409); Maintenance of mitochondrial morphology protein 1 (MMM1, YLL006W, P41800); Mitochondrial distribution and morphology protein 34 (MDM34, YGL219C, P53083); Phosphatidate cytidylyltransferase, mitochondrial (TAM41, YGR046W, P53230); Protein UPS1, mitochondrial (UPS1, YLR193C, Q05776); Lysophosphatidic acid:oleoyl-CoA acyltransferase 1 (LOA1, YPR139C, Q06508); Mitochondrial distribution and morphology protein 12 (MDM12, YOL009C, Q92328)

Metabolites:
Coenzyme A; Glycerol 3-phosphate; Pyrophosphate; LPA(16:0/0:0); Cytidine triphosphate; Palmityl-CoA; Dihydroxyacetone phosphate; Cytidine monophosphate; NADPH; NADP; hexadec-2-enoyl-CoA; palmitoyl-CoA; hydron; water; phosphate; PA(16:0/16:1(9Z)); CL(10:0/14:1(11Z)/22:0/24:0); 1-MLCL(0:0/16:0/16:0/16:0); 2-MLCL(16:0/16:0/16:0/0:0); CDP-DG(10:0/14:1(11Z)); CDP-DG(22:0/24:0); PA(10:0/14:1(11Z)); PGP(16:0/16:0); PG(16:0/16:0); Glycerone phosphate

Reactions of these enzymes among the pathway's metabolites:
1. PA(10:0/14:1(11Z)) + Hydrogen Ion + Cytidine triphosphate => Pyrophosphate + CDP-DG(10:0/14:1(11Z)); enzyme: Phosphatidate cytidylyltransferase (CDS1), Phosphatidate cytidylyltransferase, mitochondrial (TAM41)
2. CDP-DG(10:0/14:1(11Z)) + Glycerol 3-phosphate => PGP(16:0/16:0) + Hydrogen Ion + Cytidine monophosphate; enzyme: CDP-diacylglycerol--glycerol-3-phosphate 3-phosphatidyltransferase (PGS1)
3. PGP(16:0/16:0) + water => phosphate + PG(16:0/16:0); enzyme: Phosphatidylglycerophosphatase GEP4, mitochondrial (GEP4)
4. PG(16:0/16:0) + CDP-DG(22:0/24:0) => Cytidine monophosphate + Hydrogen Ion + CL(10:0/14:1(11Z)/22:0/24:0); enzyme: Cardiolipin synthase (CRD1)
5. CL(10:0/14:1(11Z)/22:0/24:0) => 1-MLCL(0:0/16:0/16:0/16:0); enzyme: Cld1p (N1P9W4)
6. 2-MLCL(16:0/16:0/16:0/0:0) => CL(10:0/14:1(11Z)/22:0/24:0); enzyme: Taz1p (N1NWI7)

Pathway: Cardiolipin Biosynthesis CL(10:0/14:1(11Z)/22:0/24:0) (PW004473)